MYb375 (Mvgnu/glyclact): Purine metabolism
Organism: an organism or community that the file does not name
3 reactions and 2 genes.
The model file names no subsystems; reactions are grouped by the subsystem or pathway that their identifiers have in BiGG, VMH, KEGG or MetaCyc, so a group may be only a fragment of its pathway.

- ATP + GTP + 6 H+ -> AMP + PppGpp in the cytosol. GDPDPKE, encoded by NOEGBLFC_00342.
- H2O + PppGpp -> GTP + 7 H+ + Diphosphate in the cytosol. PPGPPDPE, encoded by NOEGBLFC_00342.
- Guanosine + H2O -> Guanine + D-Ribose in the cytosol. Ribosylpyrimidine nucleosidase (EC 3.2.2.1, 3.2.2.8), encoded by NOEGBLFC_02538.